Path2Models BMID000000142043: D-Glutamine and D-glutamate metabolism
Organism: Chlamydophila pneumoniae AR39
6 reactions and 5 genes.
The model assigns no subsystems; reactions are grouped by the KEGG pathway of their KEGG reaction, so a group may be only a fragment of its pathway. Arrows are two-way because the pipeline did not curate directions.

reaction | equation | compartment | EC | gene rule | PMID
UDP-N-acetylmuramoyl-L-alanine:D-glutamate ligase(ADP-forming) | H(+) + ADP + phosphate + UDP-N-acetylmuramoyl-L-alanyl-D-glutamate(4-) ⇌ UDP-N-acetylmuramoyl-L-alaninate(3-) + ATP + D-glutamate | intracellular | 6.3.2.9 | CP0965 or MetaCyc_GI7B_995_MONOMER | -
glutamate racemase | L-glutamate ⇌ D-glutamate | intracellular | 5.1.1.3 | - | -
UDP-N-acetylmuramate:L-alanine ligase (ADP-forming) | H(+) + UDP-N-acetylmuramoyl-L-alaninate(3-) + ADP + phosphate ⇌ ATP + L-alanine zwitterion + UDP-N-acetyl-alpha-D-muramate | intracellular | 6.3.2.8 | CP0961 or MetaCyc_GI7B_991_MONOMER | -
L-Glutamine amidohydrolase | H2O + L-glutamine zwitterion ⇌ NH4(+) + L-glutamate | intracellular | 1.4.1.13, 1.4.7.1, 3.5.1.2, 3.5.1.38, 4.3.3.6, 6.3.5.4, 6.3.5.5 | - | -
L-glutamate:NAD+ oxidoreductase (deaminating) | H2O + NAD(+) + L-glutamate ⇌ H(+) + NADH(2-) + NH4(+) + 2-oxoglutarate | intracellular | 1.4.1.2, 1.4.1.3, 1.4.1.4 | CP0005 | -
L-Glutamate:NADP+ oxidoreductase (deaminating) | H2O + NADP(+) + L-glutamate ⇌ H(+) + NH4(+) + 2-oxoglutarate + NADPH | intracellular | 1.4.1.13, 1.4.1.2, 1.4.1.3, 1.4.1.4 | CP0005 | -

Genes: CP0961, MetaCyc_GI7B_991_MONOMER, CP0965, MetaCyc_GI7B_995_MONOMER, CP0005